Fatty acid synthesis in Ruminococcus albus 7 = DSM 20455
Subsystem of AGORA 1.03 Ruminococcus albus 7 = DSM 20455, a genome-scale metabolic model of Ruminococcus albus 7 = DSM 20455. It holds 129 reactions and 16 genes.

reaction | equation | compartment | EC | gene rule | PMID
3OAS10M11: 10-methyl-undecanoyl-ACPmalonyl-[acyl-carrier-protein] C-acyltransferase (decarboxylating) | 10-methyl-undecanoyl-ACP + H+ + Malonyl-[acyl-carrier protein] => 12-methyl-3-oxo-tridecanoyl-ACP + acyl carrier protein + CO2 | cytosol | - | g.242552.CDS.482 and (g.242552.CDS.3563 or g.242552.CDS.991) | -
3OAR12M13: 12-methyl-3-oxo-tridecanoyl-ACPNADP+ oxidoreductase | 12-methyl-3-oxo-tridecanoyl-ACP + H+ + NADPH <=> 12-methyl-3-hydroxy-tridecanoyl-ACP + NADP+ | cytosol | - | g.242552.CDS.1500 or g.242552.CDS.2581 or g.242552.CDS.668 or g.242552.CDS.1881 or g.242552.CDS.1710 | -
AACPS7: acyl-[acyl-carrier-protein] synthetase  (n-C12:0) | acyl carrier protein + ATP + laurate => AMP + Dodecanoyl-ACP (n-C12:0ACP) + Diphosphate | cytosol | 6.2.1. | - | -
3OAS140: 3-oxoacyl-[acyl-carrier-protein] synthase (n-C14:0) | Dodecanoyl-ACP (n-C12:0ACP) + H+ + Malonyl-[acyl-carrier protein] => 3-Oxotetradecanoyl-[acyl-carrier protein] + acyl carrier protein + CO2 | cytosol | 2.3.1.86 | (g.242552.CDS.3563 or g.242552.CDS.991) and g.242552.CDS.482 | -
3OAR140: 3-oxoacyl-[acyl-carrier-protein] reductase (n-C14:0) | 3-Oxotetradecanoyl-[acyl-carrier protein] + H+ + NADPH <=> (R)-3-Hydroxytetradecanoyl-[acyl-carrier protein] + NADP+ | cytosol | 1.1.1.100, 2.3.1.-, 2.3.1.85 | g.242552.CDS.668 or g.242552.CDS.1710 or g.242552.CDS.1881 or g.242552.CDS.1500 or g.242552.CDS.2581 | -
3HAD140: 3-hydroxyacyl-[acyl-carrier-protein] dehydratase (n-C14:0) | (R)-3-Hydroxytetradecanoyl-[acyl-carrier protein] => H2O + trans-Tetradec-2-enoyl-[acyl-carrier protein] | cytosol | 2.3.1.-, 2.3.1.85, 2.3.1.86 | - | -
EAR140x: enoyl-[acyl-carrier-protein] reductase (NADH) (n-C14:0) | H+ + NADH + trans-Tetradec-2-enoyl-[acyl-carrier protein] => Myristoyl-ACP (n-C14:0ACP) + NAD+ | cytosol | 2.3.1.- | - | -
3OAS160: 3-oxoacyl-[acyl-carrier-protein] synthase (n-C16:0) | H+ + Malonyl-[acyl-carrier protein] + Myristoyl-ACP (n-C14:0ACP) => 3-Oxohexadecanoyl-[acyl-carrier protein] + acyl carrier protein + CO2 | cytosol | 2.3.1.86 | g.242552.CDS.482 and (g.242552.CDS.3563 or g.242552.CDS.991) | -
3OAR160: 3-oxoacyl-[acyl-carrier-protein] reductase (n-C16:0) | 3-Oxohexadecanoyl-[acyl-carrier protein] + H+ + NADPH <=> R-3-hydroxypalmitoyl-[acyl-carrier protein] + NADP+ | cytosol | 1.1.1.100, 2.3.1.-, 2.3.1.85 | g.242552.CDS.1500 or g.242552.CDS.2581 or g.242552.CDS.668 or g.242552.CDS.1881 or g.242552.CDS.1710 | -
3HAD160: 3-hydroxyacyl-[acyl-carrier-protein] dehydratase (n-C16:0) | R-3-hydroxypalmitoyl-[acyl-carrier protein] => H2O + trans-Hexadec-2-enoyl-[acyl-carrier protein] | cytosol | 2.3.1.-, 2.3.1.85, 2.3.1.86 | - | -
EAR160x: enoyl-[acyl-carrier-protein] reductase (NADH) (n-C16:0) | H+ + NADH + trans-Hexadec-2-enoyl-[acyl-carrier protein] => NAD+ + Palmitoyl-ACP (n-C16:0ACP) | cytosol | 1.3.1.9 | - | -
3OAS180: 3-oxoacyl-[acyl-carrier-protein] synthase (n-C18:0) | H+ + Malonyl-[acyl-carrier protein] + Palmitoyl-ACP (n-C16:0ACP) => 3-Oxooctadecanoyl-[acyl-carrier protein] + acyl carrier protein + CO2 | cytosol | 2.3.1.41 | (g.242552.CDS.991 or g.242552.CDS.3563) and g.242552.CDS.482 | -
3OAR180: 3-oxoacyl-[acyl-carrier-protein] reductase (n-C18:0) | 3-Oxooctadecanoyl-[acyl-carrier protein] + H+ + NADPH <=> (R)-3-Hydroxyoctadecanoyl-[acyl-carrier protein] + NADP+ | cytosol | 1.1.1.100 | g.242552.CDS.1500 or g.242552.CDS.2581 or g.242552.CDS.668 or g.242552.CDS.1710 or g.242552.CDS.1881 | -
3HAD180: 3-hydroxyacyl-[acyl-carrier-protein] dehydratase (n-C18:0) | (R)-3-Hydroxyoctadecanoyl-[acyl-carrier protein] => H2O + trans-octadec-2-enoyl-[acyl-carrier protein] | cytosol | 2.3.1.-, 4.2.1.-, 4.2.1.61 | - | -
EAR180x: enoyl-[acyl-carrier-protein] reductase (NADH) (n-C18:0) | H+ + NADH + trans-octadec-2-enoyl-[acyl-carrier protein] => NAD+ + Octadecanoyl-ACP (n-C18:0ACP) | cytosol | 1.3.1.9 | - | -
KAS_HP: 3-hydroxy-palmetoyl-ACP synthesis | 2 H+ + Malonyl-[acyl-carrier protein] + Myristoyl-ACP (n-C14:0ACP) + NADPH => R-3-hydroxypalmitoyl-[acyl-carrier protein] + acyl carrier protein + CO2 + NADP+ | cytosol | - | - | -
3OAS121: 3-oxoacyl-[acyl-carrier-protein] synthase (n-C12:1) | cis-dec-3-enoyl-[acyl-carrier protein] (n-C10:1) + H+ + Malonyl-[acyl-carrier protein] => 3-oxo-cis-dodec-5-enoyl-[acyl-carrier protein] + acyl carrier protein + CO2 | cytosol | 2.3.1.41 | - | -
3OAS12M13: 12-methyl-tridecanoyl-ACPmalonyl-[acyl-carrier-protein] C-acyltransferase (decarboxylating) | 12-methyl-tridecanoyl-ACP + H+ + Malonyl-[acyl-carrier protein] => 14-methyl-3-oxo-pentadecanoyl-ACP + acyl carrier protein + CO2 | cytosol | - | (g.242552.CDS.3563 or g.242552.CDS.991) and g.242552.CDS.482 | -
3OAR14M15: 14-methyl-3-oxo-pentadecanoyl-ACPNADP+ oxidoreductase | 14-methyl-3-oxo-pentadecanoyl-ACP + H+ + NADPH <=> 14-methyl-3-hydroxy-pentadecanoyl-ACP + NADP+ | cytosol | - | g.242552.CDS.1710 or g.242552.CDS.1881 or g.242552.CDS.668 or g.242552.CDS.2581 or g.242552.CDS.1500 | -
3OAS161: 3-oxoacyl-[acyl-carrier-protein] synthase (n-C16:1) | H+ + Malonyl-[acyl-carrier protein] + cis-tetradec-7-enoyl-[acyl-carrier protein] (n-C14:1) => 3-oxo-cis-palm-9-eoyl-[acyl-carrier protein] + acyl carrier protein + CO2 | cytosol | 2.3.1.41 | - | -
3OAS2M3: 2-methylpropionyl-ACPmalonyl-[acyl-carrier-protein] C-acyltransferase (decarboxylating) | 2-methylpropionyl-ACP,isobutyryl-ACP + H+ + Malonyl-[acyl-carrier protein] => 4-methyl-3-oxo-pentanoyl-ACP + acyl carrier protein + CO2 | cytosol | - | (g.242552.CDS.991 or g.242552.CDS.3563) and g.242552.CDS.482 | -
3OAR4M5: 4-methyl-3-oxo-pentanoyl-ACPNADP+ oxidoreductase | 4-methyl-3-oxo-pentanoyl-ACP + H+ + NADPH <=> 4-methyl-3-hydroxy-pentanoyl-ACP + NADP+ | cytosol | - | g.242552.CDS.1500 or g.242552.CDS.2581 or g.242552.CDS.668 or g.242552.CDS.1710 or g.242552.CDS.1881 | -
3OAS3M4: 3-methylbutanoyl-ACPmalonyl-[acyl-carrier-protein] C-acyltransferase (decarboxylating) | 3-methylbutanoyl-ACP,isovaleryl-ACP + H+ + Malonyl-[acyl-carrier protein] => 5-methyl-3-oxo-hexanoyl-ACP + acyl carrier protein + CO2 | cytosol | - | (g.242552.CDS.3563 or g.242552.CDS.991) and g.242552.CDS.482 | -
3OAR5M6: 5-methyl-3-oxo-hexanoyl-ACPNADP+ oxidoreductase | 5-methyl-3-oxo-hexanoyl-ACP + H+ + NADPH <=> 5-methyl-3-hydroxy-hexanoyl-ACP + NADP+ | cytosol | - | g.242552.CDS.668 or g.242552.CDS.1881 or g.242552.CDS.1710 or g.242552.CDS.1500 or g.242552.CDS.2581 | -
3HAD5M6: 5-methyl-3-hydroxy-hexanoyl-ACP hydro-lyase | 5-methyl-3-hydroxy-hexanoyl-ACP => 5-methyl-trans-hex-2-enoyl-ACP + H2O | cytosol | - | unknown gene | -
EAR5M6: 5mthex2eACP[c][e]:nad[c]P+ oxidoreductase (A-specific) | 5-methyl-trans-hex-2-enoyl-ACP + H+ + NADPH => 5-methyl-hexanoyl-ACP + NADP+ | cytosol | - | unknown gene | -
3OAS5M6: 5-methyl-hexanoyl-ACPmalonyl-[acyl-carrier-protein] C-acyltransferase (decarboxylating) | 5-methyl-hexanoyl-ACP + H+ + Malonyl-[acyl-carrier protein] => 7-methyl-3-oxo-octanoyl-ACP + acyl carrier protein + CO2 | cytosol | - | g.242552.CDS.482 and (g.242552.CDS.991 or g.242552.CDS.3563) | -
3OAR7M8: 7-methyl-3-oxo-octanoyl-ACPNADP+ oxidoreductase | 7-methyl-3-oxo-octanoyl-ACP + H+ + NADPH <=> 7-methyl-3-hydroxy-octanoyl-ACP + NADP+ | cytosol | - | g.242552.CDS.1500 or g.242552.CDS.2581 or g.242552.CDS.668 or g.242552.CDS.1710 or g.242552.CDS.1881 | -
3HAD7M8: 7-methyl-3-hydroxy-octanoyl-ACP hydro-lyase | 7-methyl-3-hydroxy-octanoyl-ACP => 7-methyl-trans-oct-2-enoyl-ACP + H2O | cytosol | - | unknown gene | -
EAR7M8: 7mtoct2eACP[c][e]:nad[c]P+ oxidoreductase (A-specific) | 7-methyl-trans-oct-2-enoyl-ACP + H+ + NADPH => 7-methyl-octanoyl-ACP + NADP+ | cytosol | - | unknown gene | -
3OAS7M8: 7-methyl-octanoyl-ACPmalonyl-[acyl-carrier-protein] C-acyltransferase (decarboxylating) | 7-methyl-octanoyl-ACP + H+ + Malonyl-[acyl-carrier protein] => 9-methyl-3-oxo-decanoyl-ACP + acyl carrier protein + CO2 | cytosol | - | g.242552.CDS.482 and (g.242552.CDS.3563 or g.242552.CDS.991) | -
3OAR9M10: 9-methyl-3-oxo-decanoyl-ACPNADP+ oxidoreductase | 9-methyl-3-oxo-decanoyl-ACP + H+ + NADPH <=> 9-methyl-3-hydroxy-decanoyl-ACP + NADP+ | cytosol | - | g.242552.CDS.668 or g.242552.CDS.1881 or g.242552.CDS.1710 or g.242552.CDS.1500 or g.242552.CDS.2581 | -
3HAD9M10: 9-methyl-3-hydroxy-decanoyl-ACP hydro-lyase | 9-methyl-3-hydroxy-decanoyl-ACP => 9-methyl-trans-dec-2-enoyl-ACP + H2O | cytosol | - | unknown gene | -
EAR9M10x: 9-methyl-trans-dec-2-enoyl-ACPNAD+ oxidoreductase (A-specific) | 9-methyl-trans-dec-2-enoyl-ACP + H+ + NADH => 9-methyl-decanoyl-ACP + NAD+ | cytosol | - | unknown gene | -
3OAS9M10: 9-methyl-decanoyl-ACPmalonyl-[acyl-carrier-protein] C-acyltransferase (decarboxylating) | 9-methyl-decanoyl-ACP + H+ + Malonyl-[acyl-carrier protein] => 11-methyl-3-oxo-dodecanoyl-ACP + acyl carrier protein + CO2 | cytosol | - | (g.242552.CDS.991 or g.242552.CDS.3563) and g.242552.CDS.482 | -
3OAR11M12: 11-methyl-3-oxo-dodecanoyl-ACPNADP+ oxidoreductase | 11-methyl-3-oxo-dodecanoyl-ACP + H+ + NADPH <=> 11-methyl-3-hydroxy-dodecanoyl-ACP + NADP+ | cytosol | - | g.242552.CDS.2581 or g.242552.CDS.1500 or g.242552.CDS.1710 or g.242552.CDS.1881 or g.242552.CDS.668 | -
3HAD11M12: 11-methyl-3-hydroxy-dodecanoyl-ACP hydro-lyase | 11-methyl-3-hydroxy-dodecanoyl-ACP => 11-methyl-trans-dodec-2-enoyl-ACP + H2O | cytosol | - | unknown gene | -
EAR11M12x: 11-methyl-trans-dodec-2-enoyl-ACPNAD+ oxidoreductase (A-specific) | 11-methyl-trans-dodec-2-enoyl-ACP + H+ + NADH => 11-methyl-dodecanoyl-ACP + NAD+ | cytosol | - | unknown gene | -
3OAS11M12: 11-methyl-dodecanoyl-ACPmalonyl-[acyl-carrier-protein] C-acyltransferase (decarboxylating) | 11-methyl-dodecanoyl-ACP + H+ + Malonyl-[acyl-carrier protein] => 13-methyl-3-oxo-tetra-decanoyl-ACP + acyl carrier protein + CO2 | cytosol | - | (g.242552.CDS.3563 or g.242552.CDS.991) and g.242552.CDS.482 | -
3OAR13M14: 13-methyl-3-oxo-tetra-decanoyl-ACPNADP+ oxidoreductase | 13-methyl-3-oxo-tetra-decanoyl-ACP + H+ + NADPH <=> 13-methyl-3-hydroxy-tetra-decanoyl-ACP + NADP+ | cytosol | - | g.242552.CDS.668 or g.242552.CDS.1881 or g.242552.CDS.1710 or g.242552.CDS.1500 or g.242552.CDS.2581 | -
3HAD13M14: 13-methyl-3-hydroxy-tetra-decanoyl-ACP hydro-lyase | 13-methyl-3-hydroxy-tetra-decanoyl-ACP => 13-methyl-trans-tetra-dec-2-enoyl-ACP + H2O | cytosol | - | unknown gene | -
EAR13M14x: 13-methyl-trans-tetra-dec-2-enoyl-ACPNAD+ oxidoreductase (A-specific) | 13-methyl-trans-tetra-dec-2-enoyl-ACP + H+ + NADH => 13-methyl-tetra-decanoyl-ACP + NAD+ | cytosol | - | unknown gene | -
3OAS13M14: 13-methyl-tetra-decanoyl-ACPmalonyl-[acyl-carrier-protein] C-acyltransferase (decarboxylating) | 13-methyl-tetra-decanoyl-ACP + H+ + Malonyl-[acyl-carrier protein] => 15-methyl-3-oxo-hexa-decanoyl-ACP + acyl carrier protein + CO2 | cytosol | - | g.242552.CDS.482 and (g.242552.CDS.991 or g.242552.CDS.3563) | -
3OAR15M16: 15-methyl-3-oxo-hexa-decanoyl-ACPNADP+ oxidoreductase | 15-methyl-3-oxo-hexa-decanoyl-ACP + H+ + NADPH <=> 15-methyl-3-hydroxy-hexa-decanoyl-ACP + NADP+ | cytosol | - | g.242552.CDS.1710 or g.242552.CDS.1881 or g.242552.CDS.668 or g.242552.CDS.2581 or g.242552.CDS.1500 | -
3HAD15M16: 15-methyl-3-hydroxy-hexa-decanoyl-ACP hydro-lyase | 15-methyl-3-hydroxy-hexa-decanoyl-ACP => 15-methyl-trans-hexa-dec-2-enoyl-ACP + H2O | cytosol | - | unknown gene | -
EAR15M16: 15mtpalm2eACP[c][e]:nad[c]P+ oxidoreductase (A-specific) | 15-methyl-trans-hexa-dec-2-enoyl-ACP + H+ + NADPH => 15-methyl-hexa-decanoyl-ACP + NADP+ | cytosol | - | unknown gene | -
3OAS4M3O6: 4-methyl-3-oxo-hexanoyl-ACPmalonyl-[acyl-carrier-protein] C-acyltransferase (decarboxylating) | 2-methylbutanoyl-ACP,2-methylbutyryl-ACP + H+ + Malonyl-[acyl-carrier protein] => 4-methyl-3-oxo-hexanoyl-ACP + acyl carrier protein + CO2 | cytosol | - | g.242552.CDS.482 and (g.242552.CDS.3563 or g.242552.CDS.991) | -
3OAR4M6: 4-methyl-3-oxo-hexanoyl-ACPNADP+ oxidoreductase | 4-methyl-3-oxo-hexanoyl-ACP + H+ + NADPH <=> 4-methyl-3-hydroxy-hexanoyl-ACP + NADP+ | cytosol | - | g.242552.CDS.668 or g.242552.CDS.1710 or g.242552.CDS.1881 or g.242552.CDS.1500 or g.242552.CDS.2581 | -
3HAD4M6: 4-methyl-3-hydroxy-hexanoyl-ACP hydro-lyase | 4-methyl-3-hydroxy-hexanoyl-ACP => 4-methyl-trans-hex-2-enoyl-ACP + H2O | cytosol | - | unknown gene | -
EAR4M6: 4mthex2eACP[c][e]:nad[c]P+ oxidoreductase (A-specific) | 4-methyl-trans-hex-2-enoyl-ACP + H+ + NADPH => 4-methyl-hexanoyl-ACP + NADP+ | cytosol | - | unknown gene | -
3OAS4M6: 4-methyl-hexanoyl-ACPmalonyl-[acyl-carrier-protein] C-acyltransferase (decarboxylating) | 4-methyl-hexanoyl-ACP + H+ + Malonyl-[acyl-carrier protein] => 6-methyl-3-oxo-octanoyl-ACP + acyl carrier protein + CO2 | cytosol | - | g.242552.CDS.482 and (g.242552.CDS.3563 or g.242552.CDS.991) | -
3OAR6M8: 6-methyl-3-oxo-octanoyl-ACPNADP+ oxidoreductase | 6-methyl-3-oxo-octanoyl-ACP + H+ + NADPH <=> 6-methyl-3-hydroxy-octanoyl-ACP + NADP+ | cytosol | - | g.242552.CDS.2581 or g.242552.CDS.1500 or g.242552.CDS.1710 or g.242552.CDS.1881 or g.242552.CDS.668 | -
3HAD6M8: 6-methyl-3-hydroxy-octanoyl-ACP hydro-lyase | 6-methyl-3-hydroxy-octanoyl-ACP => 6-methyl-trans-oct-2-enoyl-ACP + H2O | cytosol | - | unknown gene | -
EAR6M8x: 6-methyl-trans-oct-2-enoyl-ACPNAD+ oxidoreductase (A-specific) | 6-methyl-trans-oct-2-enoyl-ACP + H+ + NADH => 6-methyl-octanoyl-ACP + NAD+ | cytosol | - | unknown gene | -
3OAS6M8: 6-methyl-octanoyl-ACPmalonyl-[acyl-carrier-protein] C-acyltransferase (decarboxylating) | 6-methyl-octanoyl-ACP + H+ + Malonyl-[acyl-carrier protein] => 8-methyl-3-oxo-decanoyl-ACP + acyl carrier protein + CO2 | cytosol | - | (g.242552.CDS.3563 or g.242552.CDS.991) and g.242552.CDS.482 | -
3OAR8M10: 8-methyl-3-oxo-decanoyl-ACPNADP+ oxidoreductase | 8-methyl-3-oxo-decanoyl-ACP + H+ + NADPH <=> 8-methyl-3-hydroxy-decanoyl-ACP + NADP+ | cytosol | - | g.242552.CDS.1500 or g.242552.CDS.2581 or g.242552.CDS.668 or g.242552.CDS.1881 or g.242552.CDS.1710 | -
3HAD8M10: 8-methyl-3-hydroxy-decanoyl-ACP hydro-lyase | 8-methyl-3-hydroxy-decanoyl-ACP => 8-methyl-trans-dec-2-enoyl-ACP + H2O | cytosol | - | unknown gene | -
EAR8M10x: 8-methyl-trans-dec-2-enoyl-ACPNAD+ oxidoreductase (A-specific) | 8-methyl-trans-dec-2-enoyl-ACP + H+ + NADH => 8-methyl-decanoyl-ACP + NAD+ | cytosol | - | unknown gene | -
3OAS8M10: 8-methyl-decanoyl-ACPmalonyl-[acyl-carrier-protein] C-acyltransferase (decarboxylating) | 8-methyl-decanoyl-ACP + H+ + Malonyl-[acyl-carrier protein] => 10-methyl-3-oxo-dodecanoyl-ACP + acyl carrier protein + CO2 | cytosol | - | (g.242552.CDS.3563 or g.242552.CDS.991) and g.242552.CDS.482 | -
3OAR10M12: 10-methyl-3-oxo-dodecanoyl-ACPNADP+ oxidoreductase | 10-methyl-3-oxo-dodecanoyl-ACP + H+ + NADPH <=> 10-methyl-3-hydroxy-dodecanoyl-ACP + NADP+ | cytosol | - | g.242552.CDS.668 or g.242552.CDS.1881 or g.242552.CDS.1710 or g.242552.CDS.1500 or g.242552.CDS.2581 | -
3HAD10M12: 10-methyl-3-hydroxy-dodecanoyl-ACP hydro-lyase | 10-methyl-3-hydroxy-dodecanoyl-ACP => 10-methyl-trans-dodec-2-enoyl-ACP + H2O | cytosol | - | unknown gene | -
EAR10M12: 10mtddec2eACP[c][e]:nad[c]P+ oxidoreductase (A-specific) | 10-methyl-trans-dodec-2-enoyl-ACP + H+ + NADPH => 10-methyl-dodecanoyl-ACP + NADP+ | cytosol | - | unknown gene | -
3OAS10M12: 10-methyl-dodecanoyl-ACPmalonyl-[acyl-carrier-protein] C-acyltransferase (decarboxylating) | 10-methyl-dodecanoyl-ACP + H+ + Malonyl-[acyl-carrier protein] => 12-methyl-3-oxo-tetra-decanoyl-ACP + acyl carrier protein + CO2 | cytosol | - | g.242552.CDS.482 and (g.242552.CDS.3563 or g.242552.CDS.991) | -
3OAR12M14: 12-methyl-3-oxo-tetra-decanoyl-ACPNADP+ oxidoreductase | 12-methyl-3-oxo-tetra-decanoyl-ACP + H+ + NADPH <=> 12-methyl-3-hydroxy-tetra-decanoyl-ACP + NADP+ | cytosol | - | g.242552.CDS.2581 or g.242552.CDS.1500 or g.242552.CDS.1881 or g.242552.CDS.1710 or g.242552.CDS.668 | -
3HAD12M14: 12-methyl-3-hydroxy-tetra-decanoyl-ACP hydro-lyase | 12-methyl-3-hydroxy-tetra-decanoyl-ACP => 12-methyl-trans-tetra-dec-2-enoyl-ACP + H2O | cytosol | - | unknown gene | -
EAR12M14x: 12-methyl-trans-tetra-dec-2-enoyl-ACPNAD+ oxidoreductase (A-specific) | 12-methyl-trans-tetra-dec-2-enoyl-ACP + H+ + NADH => 12-methyl-tetra-decanoyl-ACP + NAD+ | cytosol | - | unknown gene | -
3OAS12M14: 12-methyl-tetra-decanoyl-ACPmalonyl-[acyl-carrier-protein] C-acyltransferase (decarboxylating) | 12-methyl-tetra-decanoyl-ACP + H+ + Malonyl-[acyl-carrier protein] => 14-methyl-3-oxo-hexa-decanoyl-ACP + acyl carrier protein + CO2 | cytosol | - | (g.242552.CDS.3563 or g.242552.CDS.991) and g.242552.CDS.482 | -
3OAR14M16: 14-methyl-3-oxo-hexa-decanoyl-ACPNADP+ oxidoreductase | 14-methyl-3-oxo-hexa-decanoyl-ACP + H+ + NADPH <=> 14-methyl-3-hydroxy-hexa-decanoyl-ACP + NADP+ | cytosol | - | g.242552.CDS.1500 or g.242552.CDS.2581 or g.242552.CDS.668 or g.242552.CDS.1710 or g.242552.CDS.1881 | -
3HAD14M16: 14-methyl-3-hydroxy-hexa-decanoyl-ACP hydro-lyase | 14-methyl-3-hydroxy-hexa-decanoyl-ACP => 14-methyl-trans-hexa-dec-2-enoyl-ACP + H2O | cytosol | - | unknown gene | -
EAR14M16: 14mtpalm2eACP[c][e]:nad[c]P+ oxidoreductase (A-specific) | 14-methyl-trans-hexa-dec-2-enoyl-ACP + H+ + NADPH => 14-methyl-hexa-decanoyl-ACP + NADP+ | cytosol | - | unknown gene | -
3OAS4M5: 4-methyl-pentanoyl-ACPmalonyl-[acyl-carrier-protein] C-acyltransferase (decarboxylating) | 4-methyl-pentanoyl-ACP + H+ + Malonyl-[acyl-carrier protein] => 6-methyl-3-oxo-heptanoyl-ACP + acyl carrier protein + CO2 | cytosol | - | g.242552.CDS.482 and (g.242552.CDS.3563 or g.242552.CDS.991) | -
3OAR6M7: 6-methyl-3-oxo-heptanoyl-ACPNADP+ oxidoreductase | 6-methyl-3-oxo-heptanoyl-ACP + H+ + NADPH <=> 6-methyl-3-hydroxy-heptanoyl-ACP + NADP+ | cytosol | - | g.242552.CDS.1500 or g.242552.CDS.2581 or g.242552.CDS.668 or g.242552.CDS.1881 or g.242552.CDS.1710 | -
3OAS6M7: 6-methyl-heptanoyl-ACPmalonyl-[acyl-carrier-protein] C-acyltransferase (decarboxylating) | 6-methyl-heptanoyl-ACP + H+ + Malonyl-[acyl-carrier protein] => 8-methyl-3-oxo-nonanoyl-ACP + acyl carrier protein + CO2 | cytosol | - | g.242552.CDS.482 and (g.242552.CDS.991 or g.242552.CDS.3563) | -
3OAR8M9: 8-methyl-3-oxo-nonanoyl-ACPNADP+ oxidoreductase | 8-methyl-3-oxo-nonanoyl-ACP + H+ + NADPH <=> 8-methyl-3-hydroxy-nonanoyl-ACP + NADP+ | cytosol | - | g.242552.CDS.668 or g.242552.CDS.1881 or g.242552.CDS.1710 or g.242552.CDS.1500 or g.242552.CDS.2581 | -
3OAS8M9: 8-methyl-nonanoyl-ACPmalonyl-[acyl-carrier-protein] C-acyltransferase (decarboxylating) | 8-methyl-nonanoyl-ACP + H+ + Malonyl-[acyl-carrier protein] => 10-methyl-3-oxo-undecanoyl-ACP + acyl carrier protein + CO2 | cytosol | - | g.242552.CDS.482 and (g.242552.CDS.991 or g.242552.CDS.3563) | -
3OAR10M11: 10-methyl-3-oxo-undecanoyl-ACPNADP+ oxidoreductase | 10-methyl-3-oxo-undecanoyl-ACP + H+ + NADPH <=> 10-methyl-3-hydroxy-undecanoyl-ACP + NADP+ | cytosol | - | g.242552.CDS.1710 or g.242552.CDS.1881 or g.242552.CDS.668 or g.242552.CDS.2581 or g.242552.CDS.1500 | -
EAR121x: enoyl-[acyl-carrier-protein] reductase (NADH) (n-C12:1) | H+ + NADH + trans-3-cis-5-dodecenoyl-[acyl-carrier protein] => cis-dodec-5-enoyl-[acyl-carrier protein] (n-C12:1) + NAD+ | cytosol | 1.3.1.9 | - | -
3OAS141: 3-oxoacyl-[acyl-carrier-protein] synthase (n-C14:1) | cis-dodec-5-enoyl-[acyl-carrier protein] (n-C12:1) + H+ + Malonyl-[acyl-carrier protein] => 3-oxo-cis-myristol-7-eoyl-[acyl-carrier protein] + acyl carrier protein + CO2 | cytosol | 2.3.1.41 | - | -
EAR161x: enoyl-[acyl-carrier-protein] reductase (NADH) (n-C16:1) | H+ + NADH + trans-3-cis-9-palmitoleoyl-[acyl-carrier protein] => cis-hexadec-9-enoyl-[acyl-carrier protein] (n-C16:1) + NAD+ | cytosol | 1.3.1.9 | - | -
3OAS181: 3-oxoacyl-[acyl-carrier-protein] synthase (n-C18:1) | H+ + cis-hexadec-9-enoyl-[acyl-carrier protein] (n-C16:1) + Malonyl-[acyl-carrier protein] => 3-oxo-cis-vacc-11-enoyl-[acyl-carrier protein] + acyl carrier protein + CO2 | cytosol | 2.3.1.179 | - | -
EAR181x: enoyl-[acyl-carrier-protein] reductase (NADH) (n-C18:1) | H+ + NADH + trans-3-cis-11-vacceoyl-[acyl-carrier protein] => NAD+ + cis-octadec-11-enoyl-[acyl-carrier protein] (n-C18:1) | cytosol | 1.3.1.9 | - | -
ECOAH12: 3-hydroxyacyl-CoA dehydratase (3-hydroxyisobutyryl-CoA) | 2-Methylprop-2-enoyl-CoA + H2O => (S)-3-Hydroxyisobutyryl-CoA | cytosol | 4.2.1.17 | g.242552.CDS.3291 or g.242552.CDS.3118 | -
ECOAH9: 2-Methylprop-2-enoyl-CoA (2-Methylbut-2-enoyl-CoA) | 2-methylcrotonoyl-CoA(4-) + H2O <=> (2S,3S)-3-hydroxy-2-methylbutanoyl-CoA(4-) | cytosol | - | g.242552.CDS.3118 or g.242552.CDS.3291 | -
HACD9: 3-hydroxyacyl-CoA dehydrogenase (2-Methylacetoacetyl-CoA) | (2S,3S)-3-hydroxy-2-methylbutanoyl-CoA(4-) + NAD+ <=> 2-methylacetoacetyl-CoA(4-) + H+ + NADH | cytosol | 1.1.1.178, 1.1.1.35 | (unknown gene and g.242552.CDS.3857) or g.242552.CDS.3857 | -
FACOAL140: fatty-acid--CoA ligase (tetradecanoate) | ATP + CoA + tetradecanoate (n-C14:0) <=> AMP + Diphosphate + Tetradecanoyl-CoA (n-C14:0CoA) | cytosol | - | g.242552.CDS.3007 or g.242552.CDS.3066 or g.242552.CDS.1864 or g.242552.CDS.3790 or g.242552.CDS.368 | -
FACOAL160: fatty-acid--CoA ligase (hexadecanoate) | ATP + CoA + Hexadecanoate (n-C16:0) <=> AMP + Palmitoyl-CoA (n-C16:0CoA) + Diphosphate | cytosol | 6.2.1.3 | g.242552.CDS.3007 or g.242552.CDS.3066 or g.242552.CDS.1864 or g.242552.CDS.368 or g.242552.CDS.3790 | -
FACOAL161: Fatty-Acid- Coenzyme A Ligase (Hexadecenoate) | ATP + CoA + Hexadecenoate (n-C16:1) <=> AMP + Hexadecenoyl-CoA (n-C16:1CoA) + Diphosphate | cytosol | - | g.242552.CDS.3790 or g.242552.CDS.368 or g.242552.CDS.1864 or g.242552.CDS.3007 or g.242552.CDS.3066 | -
FACOAL180: fatty-acid--CoA ligase (octadecanoate) | ATP + CoA + octadecanoate (n-C18:0) <=> AMP + Diphosphate + Stearoyl-CoA (n-C18:0CoA) | cytosol | 6.2.1.3 | g.242552.CDS.368 or g.242552.CDS.3790 or g.242552.CDS.3007 or g.242552.CDS.3066 or g.242552.CDS.1864 | -
FACOAL181: fatty-acid--CoA ligase (octadecenoate) | ATP + CoA + octadecenoate (n-C18:1) <=> AMP + Octadecenoyl-CoA (n-C18:1CoA) + Diphosphate | cytosol | - | g.242552.CDS.1864 or g.242552.CDS.3007 or g.242552.CDS.3066 or g.242552.CDS.3790 or g.242552.CDS.368 | -
FACOALAI15: fatty-acid--CoA ligase (ANTEISO15) | ATP + CoA + Fatty acid (Anteiso-C15:0) <=> fa4coa,Anteiso-C15:0 CoA Anteisopentadecanoyl-CoA + AMP + Diphosphate | cytosol | - | g.242552.CDS.368 or g.242552.CDS.3790 or g.242552.CDS.3066 or g.242552.CDS.3007 or g.242552.CDS.1864 | -
FACOALAI17: fatty-acid--CoA ligase (ANTEISO17) | ATP + CoA + Fatty acid (Anteiso-C17:0) <=> fa12coa,Anteiso-C17:0 CoA Anteisoheptadecanoyl-CoA + AMP + Diphosphate | cytosol | - | g.242552.CDS.1864 or g.242552.CDS.3007 or g.242552.CDS.3066 or g.242552.CDS.368 or g.242552.CDS.3790 | -
FACOALI14: fatty-acid--CoA ligase (ISO14) | ATP + CoA + Fatty acid (Iso-C14:0) <=> AMP + fa1coa,Iso-C14:0 CoA Isotetradecanoyl-CoA + Diphosphate | cytosol | - | g.242552.CDS.3790 or g.242552.CDS.368 or g.242552.CDS.1864 or g.242552.CDS.3007 or g.242552.CDS.3066 | -
FACOALI15: fatty-acid--CoA ligase (ISO15) | ATP + CoA + Fatty acid (Iso-C15:0) <=> AMP + fa3coa,Iso-C15:0 CoA Isopentadecanoyl-CoA + Diphosphate | cytosol | - | g.242552.CDS.1864 or g.242552.CDS.3066 or g.242552.CDS.3007 or g.242552.CDS.368 or g.242552.CDS.3790 | -
FACOALI16: fatty-acid--CoA ligase (ISO16) | ATP + CoA + Fatty acid (iso-C16:0) <=> AMP + fa6coa,Iso-C16:0 CoA Isohexadecanoyl-CoA + Diphosphate | cytosol | - | g.242552.CDS.1864 or g.242552.CDS.3066 or g.242552.CDS.3007 or g.242552.CDS.368 or g.242552.CDS.3790 | -
FACOALI17: fatty-acid--CoA ligase (ISO17) | ATP + CoA + Fatty acid (Iso-C17:0) <=> AMP + fa11coa, Iso-C17:0 CoA Isoheptadecanoyl-CoA + Diphosphate | cytosol | - | g.242552.CDS.1864 or g.242552.CDS.3007 or g.242552.CDS.3066 or g.242552.CDS.368 or g.242552.CDS.3790 | -
HACD1: 3-hydroxyacyl-CoA dehydrogenase (acetoacetyl-CoA) | Acetoacetyl-CoA + H+ + NADH <=> (S)-3-hydroxybutanoyl-CoA(4-) + NAD+ | cytosol | 1.1.1.35 | (unknown gene and g.242552.CDS.3857) or g.242552.CDS.3857 | -
ECOAH1: 3-hydroxyacyl-CoA dehydratase (3-hydroxybutanoyl-CoA) | (S)-3-hydroxybutanoyl-CoA(4-) <=> crotonoyl-CoA(4-) + H2O | cytosol | 4.2.1.150, 4.2.1.17, 4.2.1.55 | g.242552.CDS.3118 or g.242552.CDS.3291 | -
HACD2: 3-hydroxyacyl-CoA dehydrogenase (3-oxohexanoyl-CoA) | 3-Oxohexanoyl-CoA + H+ + NADH <=> (S)-3-Hydroxyhexanoyl-CoA + NAD+ | cytosol | 1.1.1.211, 1.1.1.35 | (unknown gene and g.242552.CDS.3857) or g.242552.CDS.3857 | -
HACD3: 3-hydroxyacyl-CoA dehydrogenase (3-oxooctanoyl-CoA) | 3-Oxooctanoyl-CoA + H+ + NADH <=> (S)-3-Hydroxyoctanoyl-CoA + NAD+ | cytosol | 1.1.1.211, 1.1.1.35 | (g.242552.CDS.3857 and unknown gene) or g.242552.CDS.3857 | -
ECOAH3: 3-hydroxyacyl-CoA dehydratase (3-hydroxyoctanoyl-CoA) | (S)-3-Hydroxyoctanoyl-CoA <=> H2O + trans-Oct-2-enoyl-CoA | cytosol | 4.2.1.17, 4.2.1.74 | g.242552.CDS.3118 or g.242552.CDS.3291 | -
HACD4: 3-hydroxyacyl-CoA dehydrogenase (3-oxodecanoyl-CoA) | 3-Oxodecanoyl-CoA + H+ + NADH <=> (S)-3-Hydroxydecanoyl-CoA + NAD+ | cytosol | 1.1.1.211, 1.1.1.35 | (unknown gene and g.242552.CDS.3857) or g.242552.CDS.3857 | -
ECOAH4: 3-hydroxyacyl-CoA dehydratase (3-hydroxydecanoyl-CoA) | (S)-3-Hydroxydecanoyl-CoA <=> trans-Dec-2-enoyl-CoA + H2O | cytosol | 4.2.1.17, 4.2.1.74 | g.242552.CDS.3118 or g.242552.CDS.3291 | -
HACD5: 3-hydroxyacyl-CoA dehydrogenase (3-oxododecanoyl-CoA) | 3-Oxododecanoyl-CoA + H+ + NADH <=> (S)-3-Hydroxydodecanoyl-CoA + NAD+ | cytosol | 1.1.1.211, 1.1.1.35 | (g.242552.CDS.3857 and unknown gene) or g.242552.CDS.3857 | -
ECOAH5: 3-hydroxyacyl-CoA dehydratase (3-hydroxydodecanoyl-CoA) | (S)-3-Hydroxydodecanoyl-CoA <=> trans-Dodec-2-enoyl-CoA + H2O | cytosol | 4.2.1.17, 4.2.1.74 | g.242552.CDS.3118 or g.242552.CDS.3291 | -
HACD6: 3-hydroxyacyl-CoA dehydrogenase (3-oxotetradecanoyl-CoA) | 3-Oxotetradecanoyl-CoA + H+ + NADH <=> (S)-3-Hydroxytetradecanoyl-CoA + NAD+ | cytosol | 1.1.1.211, 1.1.1.35 | (g.242552.CDS.3857 and unknown gene) or g.242552.CDS.3857 | -
ECOAH6: 3-hydroxyacyl-CoA dehydratase (3-hydroxytetradecanoyl-CoA) | (S)-3-Hydroxytetradecanoyl-CoA <=> H2O + trans-Tetradec-2-enoyl-CoA | cytosol | 4.2.1.17, 4.2.1.74 | g.242552.CDS.3291 or g.242552.CDS.3118 | -
HACD7: 3-hydroxyacyl-CoA dehydrogenase (3-oxohexadecanoyl-CoA) | 3-oxopalmitoyl-CoA(4-) + H+ + NADH <=> (S)-3-Hydroxyhexadecanoyl-CoA + NAD+ | cytosol | 1.1.1.211, 1.1.1.35 | (unknown gene and g.242552.CDS.3857) or g.242552.CDS.3857 | -
ECOAH7: 3-hydroxyacyl-CoA dehydratase (3-hydroxyhexadecanoyl-CoA) | (S)-3-Hydroxyhexadecanoyl-CoA <=> H2O + trans-Hexadec-2-enoyl-CoA | cytosol | 4.2.1.17, 4.2.1.74 | g.242552.CDS.3118 or g.242552.CDS.3291 | -
HADPCOADH3: 3-hydroxyadipyl-CoA dehydrogenase (NADH) | (3S)-3-Hydroxyadipyl-CoA + NAD+ => H+ + NADH + 3-Oxoadipyl-CoA | cytosol | 1.1.1.157, 1.1.1.35 | (g.242552.CDS.3857 and unknown gene) or g.242552.CDS.3857 | -
KAS14: beta-ketoacyl-ACP synthase | Acetyl-ACP + H+ + Malonyl-[acyl-carrier protein] => acyl carrier protein + Acetoacetyl-ACP + CO2 | cytosol | 2.3.1.-, 2.3.1.179, 2.3.1.180 | (g.242552.CDS.3563 or g.242552.CDS.991) and g.242552.CDS.482 | -
3OAR40: 3-oxoacyl-[acyl-carrier-protein] reductase (n-C4:0) | Acetoacetyl-ACP + H+ + NADPH <=> (3R)-3-Hydroxyacyl-[acyl-carrier protein] + NADP+ | cytosol | 1.1.1.100 | g.242552.CDS.1881 or g.242552.CDS.1710 or g.242552.CDS.668 or g.242552.CDS.2581 or g.242552.CDS.1500 | -
3HAD40: 3-hydroxyacyl-[acyl-carrier-protein] dehydratase (n-C4:0) | (3R)-3-Hydroxyacyl-[acyl-carrier protein] => But-2-enoyl-[acyl-carrier protein] + H2O | cytosol | 4.2.1.58 | - | -
EAR40x: enoyl-[acyl-carrier-protein] reductase (NADH) (n-C4:0) | But-2-enoyl-[acyl-carrier protein] + H+ + NADH => Butyryl-ACP (n-C4:0ACP) + NAD+ | cytosol | 2.3.1.- | - | -
3OAS60: 3-oxoacyl-[acyl-carrier-protein] synthase (n-C6:0) | Butyryl-ACP (n-C4:0ACP) + H+ + Malonyl-[acyl-carrier protein] => 3-Oxohexanoyl-[acyl-carrier protein] + acyl carrier protein + CO2 | cytosol | 2.3.1.86 | g.242552.CDS.482 and (g.242552.CDS.3563 or g.242552.CDS.991) | -
3OAR60: 3-oxoacyl-[acyl-carrier-protein] reductase (n-C6:0) | 3-Oxohexanoyl-[acyl-carrier protein] + H+ + NADPH <=> (R)-3-Hydroxyhexanoyl-[acyl-carrier protein] + NADP+ | cytosol | 1.1.1.100, 2.3.1.-, 2.3.1.85 | g.242552.CDS.2581 or g.242552.CDS.1500 or g.242552.CDS.1881 or g.242552.CDS.1710 or g.242552.CDS.668 | -
3HAD60: 3-hydroxyacyl-[acyl-carrier-protein] dehydratase (n-C6:0) | (R)-3-Hydroxyhexanoyl-[acyl-carrier protein] => H2O + trans-Hex-2-enoyl-[acyl-carrier protein] | cytosol | 2.3.1.-, 2.3.1.85, 2.3.1.86 | - | -
EAR60x: enoyl-[acyl-carrier-protein] reductase (NADH) (n-C6:0) | H+ + NADH + trans-Hex-2-enoyl-[acyl-carrier protein] => Hexanoyl-ACP (n-C6:0ACP) + NAD+ | cytosol | 2.3.1.- | - | -
3OAS80: 3-oxoacyl-[acyl-carrier-protein] synthase (n-C8:0) | H+ + Hexanoyl-ACP (n-C6:0ACP) + Malonyl-[acyl-carrier protein] => 3-Oxooctanoyl-[acyl-carrier protein] + acyl carrier protein + CO2 | cytosol | 2.3.1.86 | (g.242552.CDS.3563 or g.242552.CDS.991) and g.242552.CDS.482 | -
3OAR80: 3-oxoacyl-[acyl-carrier-protein] reductase (n-C8:0) | 3-Oxooctanoyl-[acyl-carrier protein] + H+ + NADPH <=> (R)-3-Hydroxyoctanoyl-[acyl-carrier protein] + NADP+ | cytosol | 1.1.1.100, 2.3.1.-, 2.3.1.85 | g.242552.CDS.1710 or g.242552.CDS.1881 or g.242552.CDS.668 or g.242552.CDS.2581 or g.242552.CDS.1500 | -
3HAD80: 3-hydroxyacyl-[acyl-carrier-protein] dehydratase (n-C8:0) | (R)-3-Hydroxyoctanoyl-[acyl-carrier protein] => H2O + trans-Oct-2-enoyl-[acyl-carrier protein] | cytosol | 2.3.1.-, 2.3.1.85, 2.3.1.86 | - | -
EAR80x: enoyl-[acyl-carrier-protein] reductase (NADH) (n-C8:0) | H+ + NADH + trans-Oct-2-enoyl-[acyl-carrier protein] => NAD+ + Octanoyl-ACP (n-C8:0ACP) | cytosol | 2.3.1.- | - | -
3OAS100: 3-oxoacyl-[acyl-carrier-protein] synthase (n-C10:0) | H+ + Malonyl-[acyl-carrier protein] + Octanoyl-ACP (n-C8:0ACP) => 3-Oxodecanoyl-[acyl-carrier protein] + acyl carrier protein + CO2 | cytosol | 2.3.1.86 | g.242552.CDS.482 and (g.242552.CDS.3563 or g.242552.CDS.991) | -
3OAR100: 3-oxoacyl-[acyl-carrier-protein] reductase (n-C10:0) | 3-Oxodecanoyl-[acyl-carrier protein] + H+ + NADPH <=> (R)-3-Hydroxydecanoyl-[acyl-carrier protein] + NADP+ | cytosol | 1.1.1.100, 2.3.1.-, 2.3.1.85 | g.242552.CDS.1881 or g.242552.CDS.1710 or g.242552.CDS.668 or g.242552.CDS.2581 or g.242552.CDS.1500 | -
3HAD100: 3-hydroxyacyl-[acyl-carrier-protein] dehydratase (n-C10:0) | (R)-3-Hydroxydecanoyl-[acyl-carrier protein] => H2O + trans-Dec-2-enoyl-[acyl-carrier protein] | cytosol | 2.3.1.-, 2.3.1.85, 2.3.1.86 | - | -
EAR100x: enoyl-[acyl-carrier-protein] reductase (NADH) (n-C10:0) | H+ + NADH + trans-Dec-2-enoyl-[acyl-carrier protein] => Decanoyl-ACP (n-C10:0ACP) + NAD+ | cytosol | 2.3.1.- | - | -
3OAS120: 3-oxoacyl-[acyl-carrier-protein] synthase (n-C12:0) | Decanoyl-ACP (n-C10:0ACP) + H+ + Malonyl-[acyl-carrier protein] => 3-Oxododecanoyl-[acyl-carrier protein] + acyl carrier protein + CO2 | cytosol | 2.3.1.86 | (g.242552.CDS.991 or g.242552.CDS.3563) and g.242552.CDS.482 | -
3OAR120: 3-oxoacyl-[acyl-carrier-protein] reductase (n-C12:0) | 3-Oxododecanoyl-[acyl-carrier protein] + H+ + NADPH <=> (R)-3-Hydroxydodecanoyl-[acyl-carrier protein] + NADP+ | cytosol | 1.1.1.100, 2.3.1.-, 2.3.1.85 | g.242552.CDS.1710 or g.242552.CDS.1881 or g.242552.CDS.668 or g.242552.CDS.2581 or g.242552.CDS.1500 | -
3HAD120: 3-hydroxyacyl-[acyl-carrier-protein] dehydratase (n-C12:0) | (R)-3-Hydroxydodecanoyl-[acyl-carrier protein] => H2O + trans-Dodec-2-enoyl-[acyl-carrier protein] | cytosol | 2.3.1.-, 2.3.1.85, 2.3.1.86 | - | -
EAR120x: enoyl-[acyl-carrier-protein] reductase (NADH) (n-C12:0) | H+ + NADH + trans-Dodec-2-enoyl-[acyl-carrier protein] => Dodecanoyl-ACP (n-C12:0ACP) + NAD+ | cytosol | 2.3.1.- | - | -

Genes: g.242552.CDS.1881, g.242552.CDS.1710, g.242552.CDS.668, g.242552.CDS.2581, g.242552.CDS.1500, g.242552.CDS.482, g.242552.CDS.3563, g.242552.CDS.991, g.242552.CDS.3118, g.242552.CDS.3291, g.242552.CDS.3007, g.242552.CDS.3066, g.242552.CDS.1864, g.242552.CDS.3790, g.242552.CDS.368, g.242552.CDS.3857